2-Oxocarboxylic acid metabolism - Sphaerospermopsis kisseleviana
KEGG pathway skv01210
Organism: Sphaerospermopsis kisseleviana (Prokaryotes > Bacteria > Cyanobacteriota > Sphaerospermopsis)
Projected from a reference pathway through KEGG orthologs, so not all of it need apply to this organism.
Only part of this genome's gene assignments is listed here.
Class: Pathway map

Citrate cycle, first carbon oxidation, oxaloacetate => 2-oxoglutarate (module M00010, complete in this genome)
1) Oxaloacetate + Acetyl-CoA => Citrate. Citrate + CoA <=> Acetyl-CoA + H2O + Oxaloacetate (R00351, EC 2.3.3.5). Catalysed by 2-methylcitrate synthase: NIES73_33880.
2) Citrate => Isocitrate. Citrate <=> cis-Aconitate + H2O (R01325, EC 4.2.1.3). Catalysed by aconitate hydratase 2 / 2-methylisocitrate dehydratase: NIES73_39460. Then: Isocitrate <=> cis-Aconitate + H2O (R01900, EC 4.2.1.3). Catalysed by aconitate hydratase 2 / 2-methylisocitrate dehydratase: NIES73_39460. Alternatively: Citrate <=> Isocitrate (R01324, EC 4.2.1.3). Catalysed by aconitate hydratase 2 / 2-methylisocitrate dehydratase: NIES73_39460.
3) Isocitrate => 2-Oxoglutarate. Isocitrate + NADP+ <=> Oxalosuccinate + NADPH + H+ (R01899, EC 1.1.1.42). Catalysed by isocitrate dehydrogenase: icd (NIES73_41700). Then: Oxalosuccinate <=> 2-Oxoglutarate + CO2 (R00268, EC 1.1.1.42). Catalysed by isocitrate dehydrogenase: icd. Alternatively: Isocitrate + NADP+ <=> 2-Oxoglutarate + CO2 + NADPH + H+ (R00267, EC 1.1.1.42). Catalysed by isocitrate dehydrogenase: icd.

Ornithine biosynthesis, glutamate => ornithine (module M00028, complete in this genome)
1) L-Glutamate => N-Acetyl-L-glutamate. Acetyl-CoA + L-Glutamate <=> CoA + N-Acetyl-L-glutamate (R00259, EC 2.3.1.1). Catalysed by glutamate N-acetyltransferase / amino-acid N-acetyltransferase: NIES73_12790.
2) N-Acetyl-L-glutamate => N-Acetyl-L-glutamate 5-phosphate. ATP + N-Acetyl-L-glutamate <=> ADP + N-Acetyl-L-glutamate 5-phosphate (R02649, EC 2.7.2.8). Catalysed by acetylglutamate kinase: NIES73_04760.
3) N-Acetyl-L-glutamate 5-phosphate => N-Acetyl-L-glutamate 5-semialdehyde. N-Acetyl-L-glutamate 5-semialdehyde + Orthophosphate + NADP+ <=> N-Acetyl-L-glutamate 5-phosphate + NADPH + H+ (R03443, EC 1.2.1.38). Catalysed by N-acetyl-gamma-glutamyl-phosphate reductase: NIES73_09050.
4) N-Acetyl-L-glutamate 5-semialdehyde => N-Acetylornithine. N-Acetylornithine + 2-Oxoglutarate <=> N-Acetyl-L-glutamate 5-semialdehyde + L-Glutamate (R02283, EC 2.6.1.11). Catalysed by acetylornithine/N-succinyldiaminopimelate aminotransferase: NIES73_38360.
5) N-Acetylornithine => L-Ornithine. N-Acetylornithine + L-Glutamate <=> L-Ornithine + N-Acetyl-L-glutamate (R02282, EC 2.3.1.35). Catalysed by glutamate N-acetyltransferase / amino-acid N-acetyltransferase: NIES73_12790.

Leucine biosynthesis, 2-oxoisovalerate => 2-oxoisocaproate (module M00432, complete in this genome)
1) 3-Methyl-2-oxobutanoic acid + Acetyl-CoA => alpha-Isopropylmalate. alpha-Isopropylmalate + CoA <=> Acetyl-CoA + 3-Methyl-2-oxobutanoic acid + H2O (R01213, EC 2.3.3.13). Catalysed by 2-isopropylmalate synthase: NIES73_02340, NIES73_44960.
2) alpha-Isopropylmalate => (2R,3S)-3-Isopropylmalate. alpha-Isopropylmalate <=> 2-Isopropylmaleate + H2O (R03968, EC 4.2.1.33). Catalysed by 3-isopropylmalate/(R)-2-methylmalate dehydratase large subunit: NIES73_11190; 3-isopropylmalate/(R)-2-methylmalate dehydratase small subunit: NIES73_11200. Then: (2R,3S)-3-Isopropylmalate <=> 2-Isopropylmaleate + H2O (R04001, EC 4.2.1.33). Catalysed by 3-isopropylmalate/(R)-2-methylmalate dehydratase large subunit: NIES73_11190; 3-isopropylmalate/(R)-2-methylmalate dehydratase small subunit: NIES73_11200.
3) (2R,3S)-3-Isopropylmalate => 4-Methyl-2-oxopentanoate. (2R,3S)-3-Isopropylmalate + NAD+ <=> (2S)-2-Isopropyl-3-oxosuccinate + NADH + H+ (R04426, EC 1.1.1.85). Catalysed by 3-isopropylmalate dehydrogenase: NIES73_21010. Then: 4-Methyl-2-oxopentanoate + CO2 <=> (2S)-2-Isopropyl-3-oxosuccinate (R01652). Non-enzymatic.

Pyruvate oxidation, pyruvate => acetyl-CoA (module M00307, complete in this genome)
1) Pyruvate + Thiamin diphosphate => 2-(alpha-Hydroxyethyl)thiamine diphosphate. Pyruvate + Thiamin diphosphate <=> 2-(alpha-Hydroxyethyl)thiamine diphosphate + CO2 (R00014, EC 1.2.4.1, 2.2.1.6). Catalysed by pyruvate dehydrogenase E1 component subunit alpha: NIES73_35320; pyruvate dehydrogenase E1 component subunit beta: NIES73_06350; acetolactate synthase I/II/III large subunit: NIES73_08410, NIES73_26470; acetolactate synthase I/III small subunit: NIES73_07670.
2) 2-(alpha-Hydroxyethyl)thiamine diphosphate + Enzyme N6-(lipoyl)lysine <=> [Dihydrolipoyllysine-residue acetyltransferase] S-acetyldihydrolipoyllysine + Thiamin diphosphate (R03270, EC 1.2.4.1). Catalysed by pyruvate dehydrogenase E1 component subunit alpha: NIES73_35320; pyruvate dehydrogenase E1 component subunit beta: NIES73_06350.
3) [Dihydrolipoyllysine-residue acetyltransferase] S-acetyldihydrolipoyllysine => Acetyl-CoA + Enzyme N6-(dihydrolipoyl)lysine. Acetyl-CoA + Enzyme N6-(dihydrolipoyl)lysine <=> CoA + [Dihydrolipoyllysine-residue acetyltransferase] S-acetyldihydrolipoyllysine (R02569, EC 2.3.1.12). Catalysed by pyruvate dehydrogenase E2 component (dihydrolipoyllysine-residue acetyltransferase): NIES73_19300.
- Alternative to steps 1-3: Pyruvate => Acetyl-CoA. Pyruvate + CoA + NAD+ <=> Acetyl-CoA + CO2 + NADH + H+ (R00209, EC 1.2.1.104). Catalysed by pyruvate dehydrogenase E1 component subunit alpha: NIES73_35320; pyruvate dehydrogenase E1 component subunit beta: NIES73_06350; dihydrolipoyl dehydrogenase: NIES73_09830; pyruvate dehydrogenase E2 component (dihydrolipoyllysine-residue acetyltransferase): NIES73_19300. Alternatively: 2 Reduced ferredoxin + Acetyl-CoA + CO2 + 2 H+ <=> 2 Oxidized ferredoxin + Pyruvate + CoA (R01196, EC 1.2.7.1). Catalysed by pyruvate-ferredoxin/flavodoxin oxidoreductase: nifJ (NIES73_25510), NIES73_27030. Alternatively: Pyruvate + CoA + Oxidized flavodoxin <=> Acetyl-CoA + CO2 + Reduced flavodoxin (R10866, EC 1.2.8.1). Catalysed by pyruvate-ferredoxin/flavodoxin oxidoreductase: nifJ, NIES73_27030.
4) Enzyme N6-(dihydrolipoyl)lysine => Enzyme N6-(lipoyl)lysine. Enzyme N6-(dihydrolipoyl)lysine + NAD+ <=> Enzyme N6-(lipoyl)lysine + NADH + H+ (R07618, EC 1.8.1.4). Catalysed by dihydrolipoyl dehydrogenase: NIES73_09830.

Valine/isoleucine biosynthesis, pyruvate => valine / 2-oxobutanoate => isoleucine (module M00019, partly present)
1) Pyruvate => (S)-2-Acetolactate. (S)-2-Acetolactate + CO2 <=> 2 Pyruvate (R00226, EC 2.2.1.6). Catalysed by acetolactate synthase I/II/III large subunit: NIES73_08410, NIES73_26470; acetolactate synthase I/III small subunit: NIES73_07670.
2) (S)-2-Acetolactate <=> 3-Hydroxy-3-methyl-2-oxobutanoic acid (R05071, EC 1.1.1.86). Catalysed by ketol-acid reductoisomerase: NIES73_02400.
3) 3-Hydroxy-3-methyl-2-oxobutanoic acid => (R)-2,3-Dihydroxy-3-methylbutanoate. (R)-2,3-Dihydroxy-3-methylbutanoate + NADP+ <=> 3-Hydroxy-3-methyl-2-oxobutanoic acid + NADPH + H+ (R04440, EC 1.1.1.86). Catalysed by ketol-acid reductoisomerase: NIES73_02400.
- Alternative to steps 2-3: (S)-2-Acetolactate => (R)-2,3-Dihydroxy-3-methylbutanoate. (R)-2,3-Dihydroxy-3-methylbutanoate + NADP+ <=> (S)-2-Acetolactate + NADPH + H+ (R04439, EC 1.1.1.86). Catalysed by ketol-acid reductoisomerase: NIES73_02400.
4) (R)-2,3-Dihydroxy-3-methylbutanoate => 3-Methyl-2-oxobutanoic acid. (R)-2,3-Dihydroxy-3-methylbutanoate <=> 3-Methyl-2-oxobutanoic acid + H2O (R04441, EC 4.2.1.9). Catalysed by dihydroxy-acid dehydratase: NIES73_03450.
5) 3-Methyl-2-oxobutanoic acid <=> L-Valine. Reaction R01214.
6) New starting compound: 2-Oxobutanoate => (S)-2-Aceto-2-hydroxybutanoate. Pyruvate + 2-Oxobutanoate <=> (S)-2-Aceto-2-hydroxybutanoate + CO2 (R08648, EC 2.2.1.6). Catalysed by acetolactate synthase I/II/III large subunit: NIES73_08410, NIES73_26470; acetolactate synthase I/III small subunit: NIES73_07670.
7) (S)-2-Aceto-2-hydroxybutanoate <=> (R)-3-Hydroxy-3-methyl-2-oxopentanoate (R05069, EC 1.1.1.86). Catalysed by ketol-acid reductoisomerase: NIES73_02400.
8) (R)-3-Hydroxy-3-methyl-2-oxopentanoate => (R)-2,3-Dihydroxy-3-methylpentanoate. (R)-2,3-Dihydroxy-3-methylpentanoate + NADP+ <=> (R)-3-Hydroxy-3-methyl-2-oxopentanoate + NADPH + H+ (R05068, EC 1.1.1.86). Catalysed by ketol-acid reductoisomerase: NIES73_02400.
9) (R)-2,3-Dihydroxy-3-methylpentanoate => (S)-3-Methyl-2-oxopentanoic acid. (R)-2,3-Dihydroxy-3-methylpentanoate <=> (S)-3-Methyl-2-oxopentanoic acid + H2O (R05070, EC 4.2.1.9). Catalysed by dihydroxy-acid dehydratase: NIES73_03450.
10) (S)-3-Methyl-2-oxopentanoic acid <=> L-Isoleucine. Reaction R02199.

Isoleucine biosynthesis, pyruvate => 2-oxobutanoate (module M00535, partly present)
1) Pyruvate => (R)-2-Methylmalate. Reaction R07399.
2) (R)-2-Methylmalate => 2-Methylmaleate. (R)-2-Methylmalate <=> 2-Methylmaleate + H2O (R03896, EC 4.2.1.35). Catalysed by 3-isopropylmalate/(R)-2-methylmalate dehydratase large subunit: NIES73_11190; 3-isopropylmalate/(R)-2-methylmalate dehydratase small subunit: NIES73_11200.
3) 2-Methylmaleate => D-erythro-3-Methylmalate. 2-Methylmaleate + H2O <=> D-erythro-3-Methylmalate (R03898, EC 4.2.1.35). Catalysed by 3-isopropylmalate/(R)-2-methylmalate dehydratase large subunit: NIES73_11190; 3-isopropylmalate/(R)-2-methylmalate dehydratase small subunit: NIES73_11200.
4) D-erythro-3-Methylmalate => 2-Oxobutanoate. 2-Oxobutanoate + CO2 + NADH + H+ <=> D-erythro-3-Methylmalate + NAD+ (R00994, EC 1.1.1.85). Catalysed by 3-isopropylmalate dehydrogenase: NIES73_21010.

Further reactions
- L-Aspartate => 4-Phospho-L-aspartate. ATP + L-Aspartate <=> ADP + 4-Phospho-L-aspartate (R00480, EC 2.7.2.4). Catalysed by aspartate kinase: NIES73_37070.
- 4-Phospho-L-aspartate => L-Aspartate 4-semialdehyde. L-Aspartate 4-semialdehyde + Orthophosphate + NADP+ <=> 4-Phospho-L-aspartate + NADPH + H+ (R02291, EC 1.2.1.11). Catalysed by aspartate-semialdehyde dehydrogenase: NIES73_28830.
- Links 2-Oxoglutarate + L-Phenylalanine and L-Glutamate + Phenylpyruvate. L-Phenylalanine + 2-Oxoglutarate <=> Phenylpyruvate + L-Glutamate (R00694, EC 2.6.1.1). Catalysed by aspartate aminotransferase: NIES73_43460.
- Links 2-Oxoglutarate + L-Tyrosine and L-Glutamate + 3-(4-Hydroxyphenyl)pyruvate. L-Tyrosine + 2-Oxoglutarate <=> 3-(4-Hydroxyphenyl)pyruvate + L-Glutamate (R00734, EC 2.6.1.1). Catalysed by aspartate aminotransferase: NIES73_43460.
- 2-Oxoglutarate => Succinyl-CoA. 2-Oxoglutarate + CoA + NAD+ <=> Succinyl-CoA + CO2 + NADH + H+ (R08549, EC 1.2.1.105). Catalysed by dihydrolipoyl dehydrogenase: NIES73_09830.
- 2-Oxoadipate => Glutaryl-CoA. 2-Oxoadipate + CoA + NAD+ <=> Glutaryl-CoA + CO2 + NADH + H+ (R01933, EC 1.2.1.-). Catalysed by dihydrolipoyl dehydrogenase: NIES73_09830.
- 3-Methyl-2-oxobutanoic acid => 2-Methylpropanoyl-CoA. 3-Methyl-2-oxobutanoic acid + CoA + NAD+ <=> 2-Methylpropanoyl-CoA + CO2 + NADH + H+ (R01210, EC 1.2.1.25). Catalysed by dihydrolipoyl dehydrogenase: NIES73_09830.
- (S)-3-Methyl-2-oxopentanoic acid => (S)-2-Methylbutanoyl-CoA. (S)-3-Methyl-2-oxopentanoic acid + CoA + NAD+ <=> (S)-2-Methylbutanoyl-CoA + CO2 + NADH + H+ (R03171, EC 1.2.1.25). Catalysed by dihydrolipoyl dehydrogenase: NIES73_09830.
- Oxaloacetate <=> L-Aspartate. L-Aspartate + 2-Oxoglutarate <=> Oxaloacetate + L-Glutamate (R00355, EC 2.6.1.1). Catalysed by aspartate aminotransferase: NIES73_43460.
- alpha-Isopropylmalate => (2R,3S)-3-Isopropylmalate. (2R,3S)-3-Isopropylmalate <=> alpha-Isopropylmalate (R10170, EC 4.2.1.33). Catalysed by 3-isopropylmalate/(R)-2-methylmalate dehydratase large subunit: NIES73_11190; 3-isopropylmalate/(R)-2-methylmalate dehydratase small subunit: NIES73_11200.
- (2R,3S)-3-Isopropylmalate => 4-Methyl-2-oxopentanoate. (2R,3S)-3-Isopropylmalate + NAD+ <=> 4-Methyl-2-oxopentanoate + CO2 + NADH + H+ (R10052, EC 1.1.1.85). Catalysed by 3-isopropylmalate dehydrogenase: NIES73_21010.
- 4-Methyl-2-oxopentanoate => 3-Methylbutanoyl-CoA. 4-Methyl-2-oxopentanoate + CoA + NAD+ <=> 3-Methylbutanoyl-CoA + CO2 + NADH + H+ (R01651, EC 1.2.1.25). Catalysed by dihydrolipoyl dehydrogenase: NIES73_09830.
- L-Alanine <=> Pyruvate. L-Alanine + Glyoxylate <=> Pyruvate + Glycine (R00369, EC 2.6.1.44). Catalysed by alanine-glyoxylate transaminase / serine-glyoxylate transaminase / serine-pyruvate transaminase: NIES73_33270.
- 2-(2'-Methylthio)ethylmalic acid <=> 3-(2'-Methylthio)ethylmalic acid (R08620, EC 4.2.1.170). Catalysed by 3-isopropylmalate/(R)-2-methylmalate dehydratase large subunit: NIES73_11190.
- 2-(3'-Methylthio)propylmalic acid <=> 3-(3'-Methylthio)propylmalic acid (R08624, EC 4.2.1.170). Catalysed by 3-isopropylmalate/(R)-2-methylmalate dehydratase large subunit: NIES73_11190.
- 2-(4'-Methylthio)butylmalic acid <=> 3-(4'-Methylthio)butylmalic acid (R08628, EC 4.2.1.170). Catalysed by 3-isopropylmalate/(R)-2-methylmalate dehydratase large subunit: NIES73_11190.
- 2-(5'-Methylthio)pentylmalic acid <=> 3-(5'-Methylthio)pentylmalic acid (R08634, EC 4.2.1.170). Catalysed by 3-isopropylmalate/(R)-2-methylmalate dehydratase large subunit: NIES73_11190.
- 2-(6'-Methylthio)hexylmalic acid <=> 3-(6'-Methylthio)hexylmalic acid (R08641, EC 4.2.1.170). Catalysed by 3-isopropylmalate/(R)-2-methylmalate dehydratase large subunit: NIES73_11190.
- 2-(7'-Methylthio)heptylmalic acid <=> 3-(7'-Methylthio)heptylmalic acid (R08645, EC 4.2.1.170). Catalysed by 3-isopropylmalate/(R)-2-methylmalate dehydratase large subunit: NIES73_11190.

Modules complete in this genome
- Ornithine biosynthesis, glutamate => ornithine (M00028)
- Citrate cycle, first carbon oxidation, oxaloacetate => 2-oxoglutarate (M00010)
- Leucine biosynthesis, 2-oxoisovalerate => 2-oxoisocaproate (M00432)
- Pyruvate oxidation, pyruvate => acetyl-CoA (M00307)
